Streptomycin biosynthesis in Blautia sp. An249
Subsystem of 1965603.0 (lanl/friendlyNets), a genome-scale metabolic model of Blautia sp. An249. It holds 6 reactions and 7 genes.
The model file names no subsystems; reactions are grouped by the subsystem or pathway that their identifiers have in BiGG, VMH, KEGG or MetaCyc, so a group may be only a fragment of its pathway.

1. myo-Inositol:NAD+ 2-oxidoreductase (rxn00879_c0), EC 1.1.1.18
   L-Inositol + NAD ⇌ 2-Inosose + NADH + H+  (cytosol)
   Genes: WP_087223833.1

2. dTTP:alpha-D-glucose-1-phosphate thymidylyltransferase (rxn01675_c0), EC 2.7.7.24
   Glucose-1-phosphate + TTP → PPi + dTDPglucose  (cytosol)
   Genes: WP_087220855.1

3. dTDPglucose 4,6-hydro-lyase (rxn01997_c0), EC 4.2.1.46
   dTDPglucose → H2O + dTDP-4-oxo-6-deoxy-D-glucose  (cytosol)
   Genes: WP_087225598.1 or WP_087220858.1

4. dTDP-4-dehydro-6-deoxy-D-glucose 3,5-epimerase (rxn02000_c0), EC 5.1.3.13
   dTDP-4-oxo-6-deoxy-D-glucose ⇌ dTDP-4-oxo-L-rhamnose  (cytosol)
   Genes: WP_087220852.1

5. dTDP-6-deoxy-L-mannose:NADP+ 4-oxidoreductase (rxn02003_c0), EC 1.1.1.133
   dTDP-rhamnose + NADP ⇌ NADPH + H+ + dTDP-4-oxo-L-rhamnose  (cytosol)
   Genes: WP_087220839.1

6. ATP:D-glucose 6-phosphotransferase (rxn00216_c0), EC 2.7.1.1, 2.7.1.2
   ATP + D-Glucose → ADP + H+ + D-glucose-6-phosphate  (cytosol)
   Genes: WP_087222411.1